One subsystem of AGORA2 Streptococcus agalactiae BSU248, a genome-scale metabolic model of Streptococcus agalactiae BSU248, version 2.01: 5 reactions and 4 genes.

- Apigenin 7-O-beta-D-glucoside + UDP-apiose ⇌ Apigenin 7-O-[beta-D-apiosyl-(1->2)-beta-D-glucoside] + proton + UDP in the cytosol. UDP-apiose:apigenin 7-O-beta-D-glucoside 2-O-beta-D-apiofuranosyltransferase, encoded by SAG0095_RS113815.
- Digalacturonate + Water ⇌ 2 D-Galacturonate in the cytosol. Digalacturonate hydrolase, encoded by SAG0095_RS112680.
- Water + Melibiose → D-Galactose + D-glucose in the cytosol. a-galactosidase (melibiose) (EC 3.2.1.22), encoded by WP_001122130.1 or SAG0095_RS118630.
- Water + Stachyose ⇌ D-Galactose + Raffinose in the cytosol. a-galactosidase (stachyose) (EC 3.2.1.22), encoded by SAG0095_RS118630 or WP_001122130.1.
- Water + Raffinose → D-Galactose + Sucrose in the cytosol. Raffinose galactohydrolase (EC 3.2.1.22), encoded by WP_001122130.1 or SAG0095_RS118630.

Genes: SAG0095_RS113815, SAG0095_RS112680, WP_001122130.1, SAG0095_RS118630

Subsystem: Plant polysaccharide degradation